Leptolyngbya_sp.O-77 (paromita98/RECONSTRUCTION-OF-GENOME-SCALE-METABOLIC-MODEL): PEPTIDOGLYCANSYN-PWY2
Organism: an organism or community that the file does not name
14 reactions and 10 genes.

- L-Glutamate ⇌ D-Glutamate in the cytosol. glutamate racemase (EC 5.1.1.3), encoded by NZ_AP017367_1_693787_694557.
- ATP + D-Glutamate + UDP-N-acetylmuramoyl-L-alanine → Phosphate + H+ + ADP + UDP-N-acetylmuramoyl-L-alanyl-D-glutamate in the cytosol. UDP-N-acetylmuramoyl-L-alanine:D-glutamate ligase(ADP-forming) (EC 6.3.2.9), encoded by NZ_AP017367_1_1323473_1324885.
- ATP + meso-2,6-Diaminopimelate + UDP-N-acetylmuramoyl-L-alanyl-D-glutamate → Phosphate + H+ + ADP + UDP-N-acetylmuramoyl-L-alanyl-D-gamma-glutamyl-meso-2-6-diaminopimelate in the cytosol. UDP-N-acetylmuramoyl-L-alanyl-D-glutamate:(L)-meso-2,6-diaminoheptanedioate gamma-ligase (ADP-forming) (EC 6.3.2.13), encoded by NZ_AP017367_1_381407_379920.
- ATP + Ala-Ala + UDP-N-acetylmuramoyl-L-alanyl-D-gamma-glutamyl-meso-2-6-diaminopimelate → Phosphate + H+ + ADP + UDP-N-acetylmuramoyl-L-alanyl-D-glutamyl-6-carboxy-L-lysyl-D-alanyl- D-alanine in the cytosol. UDP-N-acetylmuramoyl-L-alanyl-D-glutamyl-meso-2,6-diaminoheptanedioate:D-alanyl-D-alanine ligase(ADP-forming) (EC 6.3.2.10), encoded by NZ_AP017367_1_2669186_2667936.
- Undecaprenylphosphate + UDP-N-acetylmuramoyl-L-alanyl-D-glutamyl-6-carboxy-L-lysyl-D-alanyl- D-alanine ⇌ UMP + Undecaprenyl-diphospho-N-acetylmuramoyl-L-alanyl-D-glutamyl-meso-2-6-diaminopimeloyl-D-alanyl-D-alanine in the cytosol. UDP-N-acetylmuramoyl-L-alanyl-gamma-D-glutamyl-meso-2,6-diaminopimeloyl-D-alanyl-D-alanine:undecaprenyl-phosphate phospho-N-acetylmuramoyl-pentapeptide-transferase (EC 2.7.8.13), encoded by NZ_AP017367_1_1787944_1787051.
- Undecaprenylphosphate + UDPMurAc(oyl-L-Ala-D-gamma-Glu-L-Lys-D-Ala-D-Ala) ⇌ UMP + MurAc(oyl-L-Ala-D-gamma-Glu-L-Lys-D-Ala-D-Ala)-diphospho- undecaprenol in the cytosol. UDPMurAc(oyl-L-Ala-D-gamma-Glu-L-Lys-D-Ala-D-Ala):undecaprenyl-phosphate phospho-N-acetylmuramoyl-pentapeptide-transferase (EC 2.7.8.13), encoded by NZ_AP017367_1_1787944_1787051.
- UDP-N-acetylglucosamine + MurAc(oyl-L-Ala-D-gamma-Glu-L-Lys-D-Ala-D-Ala)-diphospho- undecaprenol ⇌ UDP + Undecaprenyl-diphospho-N-acetylmuramoyl-(N-acetylglucosamine)-L-alanyl-gamma-D-glutamyl-L-lysyl-D-alanyl-D-alanine in the cytosol. UDP-N-acetyl-D-glucosamine:N-acetyl-alpha-D-muramyl(oyl-L-Ala-gamma-D-Glu-L-Lys-D-Ala-D-Ala)-diphosphoundecaprenol 4-beta-N-acetylglucosaminlytransferase (EC 2.4.1.227), encoded by NZ_AP017367_1_2675947_2675114.
- UDP-N-acetylglucosamine + Undecaprenyl-diphospho-N-acetylmuramoyl-L-alanyl-D-glutamyl-meso-2-6-diaminopimeloyl-D-alanyl-D-alanine ⇌ UDP + Undecaprenyl-diphospho-N-acetylmuramoyl--N-acetylglucosamine-L-ala-D-glu-meso-2-6-diaminopimeloyl-D-ala-D-ala in the cytosol. UDP-N-acetyl-D-glucosamine:undecaprenyl-diphospho-N-acetylmuramoyl-L-alanyl-gamma-D-glutamyl-meso-2,6-diaminopimeloyl-D-alanyl-D-alanine 4-beta-N-acetylglucosaminlytransferase (EC 2.4.1.227), encoded by NZ_AP017367_1_2675947_2675114.
- Phosphoenolpyruvate + UDP-N-acetylglucosamine → Phosphate + UDP-N-acetylglucosamine enolpyruvate in the cytosol. Phosphoenolpyruvate:UDP-N-acetyl-D-glucosamine 1-carboxyvinyl-transferase (EC 2.5.1.7), encoded by NZ_AP017367_1_3701167_3699920.
- H+ + NADH + UDP-N-acetylglucosamine enolpyruvate → NAD + UDP-MurNAc in the cytosol. UDP-N-acetylmuramate:NADP+ oxidoreductase (EC 1.3.1.98, 1.1.1.158), encoded by NZ_AP017367_1_1387718_1388632.
- ATP + L-Alanine + UDP-MurNAc → Phosphate + H+ + ADP + UDP-N-acetylmuramoyl-L-alanine in the cytosol. UDP-N-acetylmuramate:L-alanine ligase (ADP-forming) (EC 6.3.2.8), encoded by NZ_AP017367_1_1385944_1387413.
- H+ + NADPH + UDP-N-acetylglucosamine enolpyruvate → NADP + UDP-MurNAc in the cytosol. UDP-N-acetylmuramate:NADP+ oxidoreductase (EC 1.3.1.98, 1.1.1.158), encoded by NZ_AP017367_1_1387718_1388632.
- ATP + 2 D-Alanine → Phosphate + H+ + ADP + Ala-Ala in the cytosol. D-AlanineD-Alanine ligase (ADP-forming) (EC 6.3.2.4), encoded by NZ_AP017367_1_4616269_4615169.
- ATP + Ala-Ala + UDP-N-acetylmuramoyl-L-alanyl-D-glutamyl-L-lysine → Phosphate + H+ + ADP + UDP-N-acetylmuramoyl-L-alanyl-D-glutamyl-L-lysyl-D-alanyl-D-alanine in the cytosol. UDP-N-acetylmuramoyl-L-alanyl-D-glutamyl-L-lysine:alanyl-D-alanine ligase (ADP-forming) (EC 6.3.2.10), encoded by NZ_AP017367_1_2669186_2667936.

Genes: NZ_AP017367_1_693787_694557, NZ_AP017367_1_3701167_3699920, NZ_AP017367_1_4616269_4615169, NZ_AP017367_1_1323473_1324885, NZ_AP017367_1_381407_379920, NZ_AP017367_1_1387718_1388632, NZ_AP017367_1_1385944_1387413, NZ_AP017367_1_2669186_2667936, NZ_AP017367_1_2675947_2675114, NZ_AP017367_1_1787944_1787051